AGORA2 Escherichia coli CFT073: Glycolysis/gluconeogenesis
Organism: Escherichia coli CFT073
36 reactions and 72 genes.

- Water + Salicin 6-phosphate → 2-(Hydroxymethyl)phenol + D-Glucose 6-phosphate in the cytosol. 6-phospho-beta-glucosidase (EC 3.2.1.86), encoded by C_RS16540 or WP_000643258.1 or WP_000012597.1 or WP_000078752.1 or C_RS21905 or C_RS09195 or WP_001350137.1. MetaNetX MNXR68225.
- D-Glucose 6-phosphate ⇌ beta-D-glucose 6-phosphate in the cytosol. alpha-D-Glucose 6-phosphate ketol-isomerase (EC 5.3.1.9), encoded by WP_000789981.1 or C_RS23650. MetaNetX MNXR69084.
- beta-D-glucose 6-phosphate ⇌ D-Fructose 6-phosphate in the cytosol. beta-D-Glucose 6-phosphate ketol-isomerase (EC 5.3.1.9), encoded by WP_000789981.1 or C_RS23650. MetaNetX MNXR82946.
- ATP + D-Fructose 6-phosphate → ADP + D-Fructose 1,6-bisphosphate + proton in the cytosol. Phosphofructokinase (EC 2.7.1.11), encoded by 199310.4.1988_23.peg or 199310.4.4569_22.peg. MetaNetX MNXR102507.
- D-Fructose 1,6-bisphosphate ⇌ Dihydroxyacetone phosphate + Glyceraldehyde 3-phosphate in the cytosol. Fructose-Bisphosphate Aldolase (EC 4.1.2.13), encoded by 199310.4.2467_4.peg or 199310.4.3299_5.peg or 199310.4.4025_5.peg. Rhea 14732; KEGG R01068; MetaNetX MNXR99459.
- Dihydroxyacetone phosphate ⇌ Glyceraldehyde 3-phosphate in the cytosol. Triose-Phosphate Isomerase (EC 5.3.1.1), encoded by 199310.4.4573_45.peg. KEGG R01015; MetaNetX MNXR104918.
- Glyceraldehyde 3-phosphate + Nicotinamide adenine dinucleotide + hydrogenphosphate ⇌ 3-Phospho-D-glyceroyl phosphate + proton + Nicotinamide adenine dinucleotide - reduced in the cytosol. Glyceraldehyde-3-Phosphate Dehydrogenase (EC 1.2.1.12, 1.2.1.59), encoded by 199310.4.1717_11.peg. Rhea 10303; KEGG R01061; MetaNetX MNXR100040.
- 3-Phospho-D-glyceroyl phosphate + Water → 3-Phospho-D-glycerate + proton + hydrogenphosphate in the cytosol. Acylphosphatase (EC 3.6.1.7), encoded by C_RS05215. KEGG R01515; MetaNetX MNXR95410.
- 3-Phospho-D-glycerate + ATP ⇌ 3-Phospho-D-glyceroyl phosphate + ADP in the cytosol. Phosphoglycerate Kinase (EC 2.7.2.3), encoded by 199310.4.3300_30.peg. Rhea 14804; KEGG R01512; MetaNetX MNXR102538.
- 3-Phospho-D-glyceroyl phosphate ⇌ 2,3-bisphosphonato-D-glycerate(5-) + proton in the cytosol. Diphosphoglyceromutase (EC 5.4.2.4), encoded by C_RS12135 or C_RS12210. MetaNetX MNXR97765.
- D-Glycerate 2-phosphate ⇌ 3-Phospho-D-glycerate in the cytosol. Phosphoglycerate Mutase (EC 5.4.2.1, 5.4.2.11, 5.4.2.12), encoded by 199310.4.5135_33.peg or 199310.4.790_33.peg. Rhea 15904; KEGG R01518; MetaNetX MNXR102547.
- D-Fructose 1,6-bisphosphate + Water → D-Fructose 6-phosphate + hydrogenphosphate in the cytosol. Fructose-Bisphosphatase (EC 3.1.3.11), encoded by 199310.4.3310_10.peg or 199310.4.3311_10.peg or 199310.4.4579_10.peg or 199310.4.4992_8.peg. MetaNetX MNXR99465.
- D-Glucose 6-phosphate ⇌ D-Fructose 6-phosphate in the cytosol. Glucose-6-Phosphate Isomerase (EC 5.3.1.9), encoded by 199310.4.4687_27.peg. MetaNetX MNXR102535.
- beta D-Glucose 1-phosphate ⇌ beta-D-glucose 6-phosphate in the cytosol. phosphoglucomutase (EC 5.4.2.2), encoded by (WP_000775772.1 or C_RS08380) or (C_RS08380 or WP_000775772.1). MetaNetX MNXR6562.
- D-Glucose 1-phosphate ⇌ D-Glucose 6-phosphate in the cytosol. Phosphoglucomutase (EC 5.4.2.2, 5.4.2.5, 5.4.2.8), encoded by C_RS03645 or (WP_000775772.1 or C_RS08380). KEGG R08639; MetaNetX MNXR102548.
- Water + Salicin 6-phosphate → 2-(Hydroxymethyl)phenol + beta-D-glucose 6-phosphate in the cytosol. Salicin 6 phosphate glucohydrolase (EC 3.2.1.86), encoded by (WP_001350137.1 or C_RS21905 or C_RS09195 or WP_000078752.1 or WP_000012597.1 or WP_000643258.1 or C_RS16540) or (WP_000078752.1 or WP_000012597.1 or WP_000643258.1 or C_RS16540 or WP_001350137.1 or C_RS09195 or C_RS21905). MetaNetX MNXR54928.
- Arbutin 6-phosphate + Water → D-Glucose 6-phosphate + Hydroquinone in the cytosol. Arbutin 6-phosphate glucohydrolase (EC 3.2.1.86), encoded by C_RS09195 or C_RS21905 or WP_001350137.1 or C_RS16540 or WP_000078752.1 or WP_000012597.1 or WP_000643258.1. MetaNetX MNXR80352.
- Arbutin 6-phosphate + Water → beta-D-glucose 6-phosphate + Hydroquinone in the cytosol. Arbutin 6-phosphate glucohydrolase (EC 3.2.1.86), encoded by (C_RS16540 or WP_000078752.1 or WP_000012597.1 or WP_000643258.1 or C_RS09195 or C_RS21905 or WP_001350137.1) or (C_RS16540 or WP_000643258.1 or WP_000078752.1 or WP_000012597.1 or C_RS21905 or C_RS09195 or WP_001350137.1). MetaNetX MNXR79708.
- alpha-D-Hexose 1-phosphate ⇌ alpha-D-Hexose 6-phosphate in the cytosol. alpha-D-Hexose 1-phosphate 1,6-phosphomutase, encoded by C_RS08380 or WP_000775772.1.
- Ethanol + Nicotinamide adenine dinucleotide ⇌ Acetaldehyde + proton + Nicotinamide adenine dinucleotide - reduced in the cytosol. alcohol dehydrogenase (ethanol) (EC 1.1.1.1, 1.1.1.71), encoded by (C_RS20835 or C_RS22815 or C_RS03570 or WP_024182262.1 or WP_000737369.1 or WP_000135343.1 or C_RS08970 or WP_000234746.1 or C_RS02075 or WP_001058819.1 or C_RS25350 or C_RS07975) or (WP_000135343.1 or WP_000234746.1 or C_RS08970 or C_RS20835 or C_RS22815 or C_RS03570 or WP_024182262.1 or WP_000737369.1 or C_RS07975 or C_RS25350 or C_RS02075 or WP_001058819.1). Rhea 25293; KEGG R00754; MetaNetX MNXR95725.
- Acetaldehyde + Water + Nicotinamide adenine dinucleotide → Acetate + 2 proton + Nicotinamide adenine dinucleotide - reduced in the cytosol. Aldehyde Dehydrogenase (Acetaldehyde, NAD) (EC 1.2.1.3, 1.2.1.5), encoded by WP_001075697.1 or WP_000115964.1 or WP_000153502.1 or WP_000997839.1 or WP_000183973.1. Rhea 25297; KEGG R00710; MetaNetX MNXR95749.
- Acetate + ATP + Coenzyme A → Acetyl-CoA + AMP + Diphosphate in the cytosol. Acetyl Coenzyme A Synthetase (EC 6.2.1.1), encoded by C_RS23960 or WP_000078223.1. Rhea 23179; KEGG R00235; MetaNetX MNXR95413.
- D-Glyceraldehyde + Water + Nicotinamide adenine dinucleotide → D-glycerate + 2 proton + Nicotinamide adenine dinucleotide - reduced in the cytosol. aldehyde dehydrogenase D glyceraldehyde NAD, encoded by WP_000997839.1 or WP_000183973.1 or WP_000153502.1 or WP_000115964.1 or WP_001075697.1.
- 6-Phospho-beta-D-glucosyl-(1,4)-D-glucose + Water → D-Glucose 6-phosphate + D-glucose in the cytosol. 6-phospho-beta-glucosidase (EC 3.2.1.86), encoded by (WP_000012597.1 or WP_000078752.1 or WP_000643258.1 or C_RS16540 or WP_001350137.1 or C_RS21905 or C_RS09195) or (C_RS21905 or C_RS09195 or WP_001350137.1 or C_RS16540 or WP_000643258.1 or WP_000012597.1 or WP_000078752.1). MetaNetX MNXR93692.
- beta D-glucose ⇌ D-glucose in the cytosol. aldose 1-epimerase (glucose), reversible (EC 5.1.3.3), encoded by (C_RS03940 or C_RS22830) or C_RS03955. MetaNetX MNXR93728.
- ATP + D-glucose → ADP + D-Glucose 6-phosphate + proton in the cytosol. Hexokinase (D-Glucose:ATP) (EC 2.7.1.1, 2.7.1.2), encoded by WP_000170355.1 or C_RS13875. Rhea 17828; KEGG R00299; MetaNetX MNXR100612.
- D-Glycerate 2-phosphate ⇌ Water + Phosphoenolpyruvate in the cytosol. Enolase (EC 4.2.1.11), encoded by 199310.4.3149_3.peg. Rhea 10167; KEGG R00658; MetaNetX MNXR97932.
- ADP + proton + Phosphoenolpyruvate → ATP + Pyruvate in the cytosol. Pyruvate Kinase (EC 2.7.1.40), encoded by 199310.4.1937_36.peg or 199310.4.2125_36.peg. Rhea 18160; KEGG R00200; MetaNetX MNXR103371.
- L-lactate + Nicotinamide adenine dinucleotide ⇌ proton + Nicotinamide adenine dinucleotide - reduced + Pyruvate in the cytosol. L-Lactate Dehydrogenase (EC 1.1.1.27), encoded by C_RS20910 or C_RS20910. Rhea 23447; KEGG R00703; MetaNetX MNXR101040.
- ATP + Water + Pyruvate → AMP + 2 proton + Phosphoenolpyruvate + hydrogenphosphate in the cytosol. phosphoenolpyruvate synthase (EC 2.7.9.2), encoded by C_RS09920 or WP_000069368.1. MetaNetX MNXR4414.
- ATP + D-Fructose 1-phosphate → ADP + D-Fructose 1,6-bisphosphate + proton in the cytosol. fructose-1-phosphate kinase (EC 2.7.1.56), encoded by (unknown gene and (C_RS12820 or WP_000091263.1)) or (C_RS03945 or WP_000053414.1). MetaNetX MNXR2301.
- ATP + D-Glucose 1-phosphate + proton → ADP alpha-D-glucoside(2-) + Diphosphate in the cytosol. glucose-1-phosphate adenylyltransferase (EC 2.7.7.27), encoded by unknown gene and (C_RS19960 or WP_000253975.1). MetaNetX MNXR33815.
- ATP + beta D-glucose → ADP + beta-D-glucose 6-phosphate + proton in the cytosol. ATPD-glucose 6-phosphotransferase (EC 2.7.1.1), encoded by C_RS13875 or WP_000170355.1. MetaNetX MNXR5673.
- dihydrolipoamide + Nicotinamide adenine dinucleotide → proton + lipoamide + Nicotinamide adenine dinucleotide - reduced in the cytosol. pyruvate dehydrogenase (dihydrolipoamide dehydrogenase) (EC 1.8.1.4), encoded by C_RS00680 or C_RS23845 or C_RS00680 or C_RS01940. MetaNetX MNXR55548.
- 3-Phospho-D-erythronate ⇌ Water + Phosphoenol-4-deoxy-3-tetrulosonate in the cytosol. 3-Phospho-D-erythronate hydro-lyase, encoded by C_RS13310 or WP_001255606.1.
- ATP + D-Tagatose 6-phosphate → ADP + proton + D-Tagatose 1,6-biphosphate in the cytosol. Phosphofructokinase (EC 2.7.1.11), encoded by (unknown gene and (WP_000091263.1 or C_RS12820)) or C_RS23005 or (C_RS03945 or WP_000053414.1). MetaNetX MNXR4173.